Gut microbiome atlas model msp_0777: Starch and sucrose metabolism
Organism: Clostridiales bacterium RUG303 & RUG439 & RUG453 / Firmicutes bacterium CAG:129 (metagenomic species pangenome msp_0777)
9 reactions.
The model file names no subsystems; reactions are grouped by the subsystem or pathway that their identifiers have in BiGG, VMH, KEGG or MetaCyc, so a group may be only a fragment of its pathway.

reaction | equation | compartment | EC | gene rule | PMID
alpha,alpha-Trehalose glucohydrolase | H2O + TRHL → 2 D-Glucose | cytosol | 3.2.1.28 | - | -
Amylomaltase (maltotriose) | Maltose + Amylotriose ⇌ D-Glucose + Maltotetraose | cytosol | 2.4.1.25 | - | -
Amylomaltase (maltotetraose) | Maltose + Maltotetraose ⇌ D-Glucose + Maltopentaose | cytosol | 2.4.1.25 | - | -
Amylomaltase (maltopentaose) | Maltose + Maltopentaose ⇌ D-Glucose + Maltohexaose | cytosol | 2.4.1.25 | - | -
alpha,alpha-Trehalose-6-phosphate phosphoglucohydrolase | H2O + Trehalose 6-phosphate → D-Glucose + D-glucose-6-phosphate | cytosol | 3.2.1.122, 3.2.1.93 | - | -
1,4-alpha-D-Glucan:orthophosphate alpha-D-glucosyltransferase | Phosphate + H+ + Starch ⇌ Glucose-1-phosphate + Amylose | cytosol | 2.4.1.1 | - | -
ATP:alpha-D-glucose-1-phosphate adenyltransferase | ATP + Glucose-1-phosphate ⇌ PPi + ADPglucose | cytosol | 2.7.7.27 | - | -
1,4-alpha-D-Glucan maltohydrolase | Starch → 4 D-Glucose + Maltose | cytosol | 3.2.1.2 | - | -
alpha-D-Glucoside glucohydrolase | H2O + Maltose → 2 D-Glucose | cytosol | 3.2.1.20 | - | -